1249654.3 (emmamglass/PATHGENN): Fatty Acid Degradation
Organism: Ehrlichia chaffeensis str. Osceola
3 reactions and 3 genes.
The model file names no subsystems; reactions are grouped by the subsystem or pathway that their identifiers have in BiGG, VMH, KEGG or MetaCyc, so a group may be only a fragment of its pathway.
Gene identifiers with a prefix, such as dex:HWD60_13890, appear to be sequence matches in KEGG and can belong to other species.

- Crotonyl-CoA + H2O <=> (S)-3-Hydroxybutyryl-CoA in the cytosol. Probable Enoyl-Coa Hydratase/Isomerase (EC 4.2.1.-, 4.2.1.17, 4.2.1.55), encoded by dex:HWD60_13890.
- NAD + (S)-3-Hydroxybutyryl-CoA <=> Acetoacetyl-CoA + NADH + H+ in the cytosol. Long-Chain-3-Hydroxyacyl-Coa Dehydrogenase (EC 1.1.1.211, 1.1.1.35), encoded by ech:ECH_0585.
- 1-Alcohol + NAD <=> RCHO + NADH + H+ in the cytosol. primary_alcohol:NAD+ oxidoreductase (EC 1.1.1.1, 1.1.1.71), encoded by myt:MYE_00095.